Selenocompound metabolism in Buchnera aphidicola subsp. Acyrthosiphon pisum (strain Tuc7)
Subsystem of Path2Models BMID000000141892, a genome-scale metabolic model of Buchnera aphidicola subsp. Acyrthosiphon pisum (strain Tuc7). It holds 5 reactions and 5 genes.
The model assigns no subsystems; reactions are grouped by the KEGG pathway of their KEGG reaction, so a group may be only a fragment of its pathway. Arrows are two-way because the pipeline did not curate directions.

reaction | equation | compartment | EC | gene rule | PMID
MNXR15372_i: Hydrogen selenide:NADP+ oxidoreductase | 2 H(+) + 3 H2O + 3 NADP(+) + hydrogen selenide <=> 5 H(+) + selenous acid + 3 NADPH | intracellular | 1.8.1.2, 1.8.1.9 | BUAPTUC7_308 | -
MNXR55908_i: ATP:selenate adenylyltransferase | 2 H(+) + selenic acid + ATP <=> 2 H(+) + diphosphate(3-) + adenosine 5'-phosphoselenate | intracellular | 2.7.7.4 | BUAPTUC7_417 or BUAPTUC7_418 | -
MNXR59708_i: Selenomethionine:tRNAMet ligase (AMP-forming) | diphosphate(3-) + AMP + Sem-tRNA(Met) <=> L-selenomethionine + ATP + tRNA(Met) | intracellular | 6.1.1.10 | BUAPTUC7_108 | -
MNXR61122_i: 5-methyltetrahydropteroyltri-L-glutamate:L-selenohomocysteine Se-methyltransferase | 5 H(+) + L-selenomethionine + tetrahydropteroyltri-L-glutamate(4-) <=> 5 H(+) + selenohomocysteine + 5-methyltetrahydropteroyltri-L-glutamate(4-) | intracellular | 2.1.1.13, 2.1.1.14 | BUAPTUC7_030 | -
MNXR61128_i: methaneselenol:NADP+ oxidoreductase | 2 H2O + 2 NADP(+) + methylselenol <=> 2 H(+) + Methylselenic acid + 2 NADPH | intracellular | 1.8.1.9 | BUAPTUC7_308 | -

Genes: BUAPTUC7_308, BUAPTUC7_108, BUAPTUC7_417, BUAPTUC7_418, BUAPTUC7_030